A KEGG organism pathway
Organism: Rickettsia rickettsii Morgan (Prokaryotes > Bacteria > Alphaproteobacteria > Rickettsia)
The steps and any description are KEGG's general ones. This genome's genes are matched to them by orthology.

[Reactions]
  L-Aspartate => 4-Phospho-L-aspartate. ATP + L-Aspartate <=> ADP + 4-Phospho-L-aspartate (R00480, EC 2.7.2.4). Catalysed by aspartate kinase: RRM_05995.
  Pyruvate + L-Aspartate 4-semialdehyde => (2S,4S)-4-Hydroxy-2,3,4,5-tetrahydrodipicolinate. L-Aspartate 4-semialdehyde + Pyruvate <=> (2S,4S)-4-Hydroxy-2,3,4,5-tetrahydrodipicolinate + H2O (R10147, EC 4.3.3.7). Catalysed by 4-hydroxy-tetrahydrodipicolinate synthase: RRM_03200.
  (2S,4S)-4-Hydroxy-2,3,4,5-tetrahydrodipicolinate => 2,3,4,5-Tetrahydrodipicolinate. 2,3,4,5-Tetrahydrodipicolinate + NAD+ + H2O <=> (2S,4S)-4-Hydroxy-2,3,4,5-tetrahydrodipicolinate + NADH + H+ (R04198, EC 1.17.1.8). Catalysed by 4-hydroxy-tetrahydrodipicolinate reductase: RRM_01075.
  (2S,4S)-4-Hydroxy-2,3,4,5-tetrahydrodipicolinate => 2,3,4,5-Tetrahydrodipicolinate. 2,3,4,5-Tetrahydrodipicolinate + NADP+ + H2O <=> (2S,4S)-4-Hydroxy-2,3,4,5-tetrahydrodipicolinate + NADPH + H+ (R04199, EC 1.17.1.8). Catalysed by 4-hydroxy-tetrahydrodipicolinate reductase: RRM_01075.

[Other genes on the map]
  RRM_02340: aspartate-semialdehyde dehydrogenase [K00133; EC 1.2.1.11]

Name of this pathway: Monobactam biosynthesis - Rickettsia rickettsii Morgan
KEGG pathway rrm00261
Class: Metabolism > Biosynthesis of other secondary metabolites
